Pentose phosphate pathway in Lactiplantibacillus plantarum
Subsystem of Lactobacillus plantarum strain RI-011 (Tjmoutinho/Lactobacillus), a genome-scale metabolic model of Lactiplantibacillus plantarum. It holds 14 reactions and 22 genes.
The model file names no subsystems; reactions are grouped by the subsystem or pathway that their identifiers have in BiGG, VMH, KEGG or MetaCyc, so a group may be only a fragment of its pathway.

1. ATP:D-ribose 5-phosphotransferase (rxn00772_c), EC 2.7.1.15
   ATP + D-Ribose ⇌ ADP + H+ + ribose-5-phosphate  (cytosol)
   Genes: 1590_._360_._peg_._1976 or 1590_._360_._peg_._3009

2. ATP:D-ribose-5-phosphate diphosphotransferase (rxn00770_c), EC 2.7.6.1
   ATP + ribose-5-phosphate ⇌ AMP + H+ + PRPP  (cytosol)
   Genes: 1590_._360_._peg_._1297 or 1590_._360_._peg_._1445

3. Sedoheptulose-7-phosphate:D-glyceraldehyde-3-phosphate glycolaldehyde transferase (rxn01200_c), EC 2.2.1.1
   Glyceraldehyde3-phosphate + Sedoheptulose7-phosphate ⇌ ribose-5-phosphate + D-Xylulose5-phosphate  (cytosol)
   Genes: 1590_._360_._peg_._2080 or 1590_._360_._peg_._2679

4. D-Ribose 1,5-phosphomutase (rxn00778_c), EC 5.4.2.2, 5.4.2.7
   Ribose 1-phosphate ⇌ ribose-5-phosphate  (cytosol)
   Genes: 1590_._360_._peg_._2273 or 1590_._360_._peg_._2300

5. D-Ribulose-5-phosphate 3-epimerase (rxn01116_c), EC 5.1.3.1
   D-Ribulose5-phosphate ⇌ D-Xylulose5-phosphate  (cytosol)
   Genes: 1590_._360_._peg_._589 or 1590_._360_._peg_._2829

6. D-Xylulose 5-phosphate D-glyceraldehyde-3-phosphate-lyase (adding phosphate; acetyl-phosphate-forming) (rxn01187_c), EC 4.1.2.22, 4.1.2.9
   Phosphate + D-Xylulose5-phosphate → H2O + Glyceraldehyde3-phosphate + Acetylphosphate  (cytosol)
   Genes: 1590_._360_._peg_._2068 or 1590_._360_._peg_._267

7. 2-dehydro-3-deoxy-D-gluconate-6-phosphate D-glyceraldehyde-3-phosphate-lyase (rxn03884_c), EC 4.1.2.-, 4.1.2.14
   2-Keto-3-deoxy-6-phosphogluconate ⇌ Pyruvate + Glyceraldehyde3-phosphate  (cytosol)
   Genes: 1590_._360_._peg_._185 and 1590_._360_._peg_._185

8. sedoheptulose-7-phosphate:D-glyceraldehyde-3-phosphate glyceronetransferase (rxn01333_c), EC 2.2.1.2
   Glyceraldehyde3-phosphate + Sedoheptulose7-phosphate ⇌ D-fructose-6-phosphate + D-Erythrose4-phosphate  (cytosol)
   Genes: 1590_._360_._peg_._1701 or 1590_._360_._peg_._2079

9. ATP:2-dehydro-3-deoxy-D-gluconate 6-phosphotransferase (rxn01123_c), EC 2.7.1.178, 2.7.1.45
   ATP + 2-keto-3-deoxygluconate ⇌ ADP + H+ + 2-Keto-3-deoxy-6-phosphogluconate  (cytosol)
   Genes: 1590_._360_._peg_._2340

10. Deoxyribokinase (rxn01987_c), EC 2.7.1.15
   ADP + H+ + deoxyribose-5-phosphate ⇌ ATP + Thyminose  (cytosol)
   Genes: 1590_._360_._peg_._1976 or 1590_._360_._peg_._3009

11. ATP:D-Gluconate 6-phosphotransferase (rxn01275_c), EC 2.7.1.12
   ATP + GLCN ⇌ ADP + H+ + 6-Phospho-D-gluconate  (cytosol)
   Genes: 1590_._360_._peg_._2854 or 1590_._360_._peg_._2854

12. 6-Phospho-D-gluconate:NADP+ 2-oxidoreductase (decarboxylating) (rxn01115_c), EC 1.1.1.351, 1.1.1.44
   NADP + 6-Phospho-D-gluconate → NADPH + CO2 + D-Ribulose5-phosphate  (cytosol)
   Genes: 1590_._360_._peg_._2855 or 1590_._360_._peg_._518

13. beta-D-Glucose-6-phosphate:NADP+ 1-oxoreductase (rxn01975_c), EC 1.1.1.49
   NADP + beta-D-Glucose 6-phosphate ⇌ NADPH + H+ + 6-phospho-D-glucono-1-5-lactone  (cytosol)
   Genes: 1590_._360_._peg_._1244 or 1590_._360_._peg_._249

14. 6-Phospho-D-glucono-1,5-lactone lactonohydrolase (rxn01476_c), EC 3.1.1.31
   H2O + 6-phospho-D-glucono-1-5-lactone → H+ + 6-Phospho-D-gluconate  (cytosol)
   Genes: 1590_._360_._peg_._1488

Genes: 1590_._360_._peg_._185, 1590_._360_._peg_._1976, 1590_._360_._peg_._3009, 1590_._360_._peg_._2340, 1590_._360_._peg_._589, 1590_._360_._peg_._2829, 1590_._360_._peg_._1488, 1590_._360_._peg_._1701, 1590_._360_._peg_._2079, 1590_._360_._peg_._1297, 1590_._360_._peg_._1445, 1590_._360_._peg_._2855, 1590_._360_._peg_._518, 1590_._360_._peg_._2068, 1590_._360_._peg_._267, 1590_._360_._peg_._2080, 1590_._360_._peg_._2679, 1590_._360_._peg_._2854, 1590_._360_._peg_._1244, 1590_._360_._peg_._249, 1590_._360_._peg_._2273, 1590_._360_._peg_._2300